C4 photosynthetic carbon assimilation cycle, PEPCK type in an organism or community that the file does not name
Subsystem of cvulgaris_SEED_model (BioSystemsUM/merlinv4_paper), a genome-scale metabolic model of an organism or community that the file does not name. It holds 3 reactions.
The model file names no subsystems; reactions are grouped by the subsystem or pathway that their identifiers have in BiGG, VMH, KEGG or MetaCyc, so a group may be only a fragment of its pathway.

reaction | equation | compartment | EC | gene rule | PMID
rxn27360_d0: transport of PEP d0 | Phosphoenolpyruvate [stroma_0] ⇌ Phosphoenolpyruvate [cytosol_0] | several | - | unknown gene | -
rxn27360_m0: transport of PEP m0 | Phosphoenolpyruvate [mitochondria_0] ⇌ Phosphoenolpyruvate [cytosol_0] | several | - | unknown gene | -
rxn27360_x0: transport of PEP x0 | Phosphoenolpyruvate [peroxisome_0] ⇌ Phosphoenolpyruvate [cytosol_0] | several | - | unknown gene | -